A KEGG organism pathway
Organism: Vibrio parahaemolyticus RIMD 2210633 (Prokaryotes > Bacteria > other Gammaproteobacteria > Vibrio)
The steps and any description are KEGG's general ones. This genome's genes are matched to them by orthology.

Reactions:
5-Fluoromuconolactone => 2-Maleylacetate. 5-Fluoromuconolactone + H2O <=> 2-Maleylacetate + Hydrofluoric acid (R08120, EC 3.1.1.45). Catalysed by carboxymethylenebutenolidase: VPA1061.
4-Fluoromuconolactone => 2-Maleylacetate. 4-Fluoromuconolactone + H2O <=> 2-Maleylacetate + Hydrofluoric acid (R08121, EC 3.1.1.45). Catalysed by carboxymethylenebutenolidase: VPA1061.

Name of this pathway: Fluorobenzoate degradation - Vibrio parahaemolyticus RIMD 2210633
KEGG pathway vpa00364
Class: Metabolism > Xenobiotics biodegradation and metabolism
